One subsystem of annotated_genome (rafaefarrukh/BSc_Thesis), a genome-scale metabolic model of an organism or community that the file does not name: 4 reactions and 3 genes.
The model file names no subsystems; reactions are grouped by the subsystem or pathway that their identifiers have in BiGG, VMH, KEGG or MetaCyc, so a group may be only a fragment of its pathway.

1. nicotinamide-D-ribonucleotide:diphosphate phospho-alpha-D-ribosyltransferase, EC 2.4.2.12
   Nicotinamide ribonucleotide + PPi → PRPP + Nicotinamide  (cytosol)

2. Nicotinate D-ribonucleotide:diphosphate phosphoribosyltransferase, EC 2.4.2.11
   Niacin + PRPP → Nicotinate ribonucleotide + PPi  (cytosol)
   Genes: BHNFPM_00405_gene

3. N-Ribosylnicotinamide:orthophosphate ribosyltransferase, EC 2.4.2.1
   H+ + Nicotinamide + Ribose 1-phosphate → N-Ribosylnicotinamide + Phosphate  (cytosol)
   Genes: BHNFPM_02781_gene

4. ATP:N-ribosylnicotinamide 5'-phosphotransferase, EC 2.7.1.22
   ATP + N-Ribosylnicotinamide → ADP + H+ + Nicotinamide ribonucleotide  (cytosol)
   Genes: BHNFPM_03992_gene

Genes: BHNFPM_02781_gene, BHNFPM_00405_gene, BHNFPM_03992_gene

Subsystem: Nicotinate and nicotinamide metabolism